Organism: Phascolarctobacterium succinatutens YIT 12067
Category: Metabolite Pathway / Metabolic
Propagated by homology from SMP0000984

Summary
Threhalose biosynthesis begins with an Alpha-D-glucose-1-phosphate interacting with an ATP through a glucose-1-phosphate adenylyltransferase resulting in the release of a pyrophosphate and an ADP-glucose. The latter compound interacts in a reversible reaction with an amylose through a glycogen synthase resulting in the release of an ADP and an amylose. Amylose then interacts in a reversible reaction with 1,4-α-glucan branching enzyme resulting in a glycogen Glycogen can also be produced by a reversible reaction with Amylose through a maltodextrin phosphorylase, releasing a phosphate and a glycogen. Glycogen is then transformed into trehalose through a glycogen debranching enzyme. Alpha Alpha Trehalose can be degraded by reacting with with a water molecule through a cytoplasmic trehalase resulting in the release of a Beta-D-glucose and an Alpha-D-glucose.phosphorylated resulting in a Beta-D-glucose 6-phosphate. This compound is phosphorylated and can then join glycolysis Alpha Alpha Trehalose can be degraded in the periplasmic space by reacting with with a water molecule through a periplasmic trehalase resulting in the release of a Beta-D-glucose and an Alpha-D-glucose. The beta-D-glucose can be transported into the cytosol through a PTS permease where it is phosphorylated resulting in a Beta-D-glucose 6-phosphate. This compound can then join glycolysis

Pathway: Secondary Metabolites: Trehalose Biosynthesis and Metabolism (SMP0450434)